Carbon fixation in photosynthetic organisms in Lachnospiraceae bacterium UBA1683
Subsystem of 1951976.0 (lanl/friendlyNets), a genome-scale metabolic model of Lachnospiraceae bacterium UBA1683. It holds 3 reactions and 7 genes.
The model file names no subsystems; reactions are grouped by the subsystem or pathway that their identifiers have in BiGG, VMH, KEGG or MetaCyc, so a group may be only a fragment of its pathway.

1. Sedoheptulose 1,7-bisphosphate D-glyceraldehyde-3-phosphate-lyase, EC 4.1.2.-, 4.1.2.13
   Sedoheptulose 1,7-bisphosphate <=> D-Erythrose4-phosphate + Glycerone-phosphate  (cytosol)
   Genes: MCX4269884.1 or MCX4267507.1

2. D-Fructose 6-phosphate:D-glyceraldehyde-3-phosphate glycolaldehyde transferase, EC 2.2.1.1
   D-fructose-6-phosphate + Glyceraldehyde3-phosphate <=> D-Xylulose5-phosphate + D-Erythrose4-phosphate  (cytosol)
   Genes: MCX4270171.1 or MCX4270072.1 or MCX4268306.1 or MCX4270071.1 or MCX4268307.1

3. D-fructose-6-phosphate D-erythrose-4-phosphate-lyase (adding phosphate, acetyl-phosphate-forming), EC 4.1.2.22
   Phosphate + 6-O-phosphonato-beta-D-fructofuranose => H2O + Acetylphosphate + D-Erythrose4-phosphate  (cytosol)

Genes: MCX4269884.1, MCX4267507.1, MCX4270171.1, MCX4270072.1, MCX4268306.1, MCX4270071.1, MCX4268307.1